Cardiolipin Biosynthesis CL(20:2(11Z,14Z)/18:0/22:6(4Z,7Z,10Z,13Z,16Z,19Z)/22:5(4Z,7Z,10Z,13Z,16Z)) (SMP0318584)

Organism: Mus musculus
Category: Metabolite Pathway / Metabolic

Description:
Cardiolipin (CL) is an important component of the inner mitochondrial membrane where it constitutes about 20% of the total lipid composition. It is essential for the optimal function of numerous enzymes that are involved in mitochondrial energy metabolism (Wikipedia). Cardiolipin biosynthesis occurs mainly in the mitochondria, but there also exists an alternative synthesis route for CDP-diacylglycerol that takes place in the endoplasmic reticulum. This second route may supplement this pathway. All membrane-localized enzymes are coloured dark green in the image. First, dihydroxyacetone phosphate (or glycerone phosphate) from glycolysis is used by the cytosolic enzyme glycerol-3-phosphate dehydrogenase [NAD(+)] to synthesize sn-glycerol 3-phosphate. Second, the mitochondrial outer membrane enzyme glycerol-3-phosphate acyltransferase esterifies an acyl-group to the sn-1 position of sn-glycerol 3-phosphate to form 1-acyl-sn-glycerol 3-phosphate (lysophosphatidic acid or LPA). Third, the enzyme 1-acyl-sn-glycerol-3-phosphate acyltransferase converts LPA into phosphatidic acid (PA or 1,2-diacyl-sn-glycerol 3-phosphate) by esterifying an acyl-group to the sn-2 position of the glycerol backbone. PA is then transferred to the inner mitochondrial membrane to continue cardiolipin synthesis. Fourth, magnesium-dependent phosphatidate cytidylyltransferase catalyzes the conversion of PA into CDP-diacylglycerol. Fifth, CDP-diacylglycerol--glycerol-3-phosphate 3-phosphatidyltransferase synthesizes phosphatidylglycerophosphate (PGP). Sixth, phosphatidylglycerophosphatase and protein-tyrosine phosphatase dephosphorylates PGP to form phosphatidylglycerol (PG). Last, cardiolipin synthase catalyzes the synthesis of cardiolipin by transferring a phosphatidyl group from a second CDP-diacylglycerol to PG. It requires a divalent metal cation cofactor.

Proteins:
Glycerol-3-phosphate dehydrogenase [NAD(+)], cytoplasmic (Gpd1, P13707); Glycerol-3-phosphate dehydrogenase [NAD(+)], cytoplasmic (Gpd1, Q5DTS5); 1-Acyl-sn-glycerol-3-phosphate acyltransferase epsilon (Agpat5, Q9D1E8); 1-acyl-sn-glycerol-3-phosphate acyltransferase epsilon (Agpat5, Q8CGN6); Phosphatidate cytidylyltransferase 2 (Cds2, Q99L43); Phosphatidate cytidylyltransferase 2 (Cds2, Q6NSU1); CDP-diacylglycerol--glycerol-3-phosphate 3-phosphatidyltransferase, mitochondrial (Pgs1, Q8BHF7); CDP-diacylglycerol--glycerol-3-phosphate 3-phosphatidyltransferase, mitochondrial (Pgs1, Q8R4R7); Phosphatidylglycerophosphatase and protein-tyrosine phosphatase 1 (Ptpmt1, Q66GT5); Phosphatidylglycerophosphatase and protein-tyrosine phosphatase 1 (Ptpmt1, Q9D622); Glycerol-3-phosphate acyltransferase; Cardiolipin synthase

Genes in the diagram:
Gpam, Crls1

Metabolites:
CDP-DG(22:6(4Z,7Z,10Z,13Z,16Z,19Z)/22:5(4Z,7Z,10Z,13Z,16Z)); Coenzyme A; Cytidine monophosphate; Cytidine triphosphate; Dihydroxyacetone phosphate; Eicosadienoyl-CoA; Glycerol 3-phosphate; Hydrogen Ion; LysoPA(20:2(11Z,14Z)/0:0); NAD; NADH; PA(20:2(11Z,14Z)/18:0); PG(16:0/16:0); Phosphate; Pyrophosphate; Stearoyl-CoA; Water

Reactions among these elements:
1. Dihydroxyacetone phosphate + NADH => Glycerol 3-phosphate + NAD; catalysed by Glycerol-3-phosphate dehydrogenase [NAD(+)], cytoplasmic (Gpd1)
2. Eicosadienoyl-CoA + Glycerol 3-phosphate => Coenzyme A + LysoPA(20:2(11Z,14Z)/0:0); catalysed by Glycerol-3-phosphate acyltransferase (Gpam)

References:
PMID 3027100, PMID 3755721, PMID 3015943, PMID 1721057, PMID 16682971, PMID 16141072